One subsystem of Path2Models BMID000000142799, a genome-scale metabolic model of Lactobacillus buchneri CD034: 2 reactions and 3 genes.
The model assigns no subsystems; reactions are grouped by the KEGG pathway of their KEGG reaction, so a group may be only a fragment of its pathway. Arrows are two-way because the pipeline did not curate directions.

reaction | equation | compartment | EC | gene rule | PMID
pyruvate:pyruvate acetaldehydetransferase (decarboxylating) | H(+) + 2 pyruvate <=> CO(2) + 2-acetyllactate | intracellular | 2.2.1.6, 4.1.3.18 | LBUCD034_0052 | -
2-Acetolactate carboxy-lyase | H(+) + 2-acetyllactate <=> CO(2) + (R)-acetoin | intracellular | 4.1.1.5 | LBUCD034_0051 or LBUCD034_0198 | -

Subsystem: C5-Branched dibasic acid metabolism